ScoHomology (Salb-GEM): Glycine, serine, alanine, and threonine metabolism
Organism: Streptomyces albus J1074
3 reactions and 3 genes.
The model file names no subsystems; reactions are grouped by the subsystem or pathway that their identifiers have in BiGG, VMH, KEGG or MetaCyc, so a group may be only a fragment of its pathway.

1. cholesterol oxidase, EC 1.1.3.6
   cholesterol + O2 → cholest-4-en-3-one + Hydrogen peroxide  (cytoplasm)
   Genes: AGI90153.1
   Note: Included by getModelFromHomology

2. L-allo-Threonine Aldolase, EC 4.1.2.48
   L-Allo-threonine ⇌ Acetaldehyde + Glycine  (cytoplasm)
   Genes: AGI86496.1 or AGI87750.1 or AGI87750.1 or AGI87750.1
   Note: Included by getModelFromHomology

3. Threonine aldolase, EC 4.1.2.48
   L-Threonine ⇌ Acetaldehyde + Glycine  (cytoplasm)
   Genes: AGI86496.1 or AGI87750.1 or AGI87750.1 or AGI87750.1
   Note: Included by getModelFromHomology